Pathway: Vancomycin resistance - Sporosarcina sp. P37
KEGG pathway spop01502
Organism: Sporosarcina sp. P37 (Prokaryotes > Bacteria > Bacilli > Sporosarcina)
Genes are placed on KEGG's reference pathway by orthology. The organism may not use every step.
Class: Human Diseases > Drug resistance: antimicrobial

Vancomycin (VCM) is a glycopeptide antibiotic agent that inhibits the synthesis of peptidolgycan in the production of bacterial cell walls. It is active in most Gram-positive bacteria and acts by binding to the D-Ala-D-Ala C-terminus of pentapeptide, thus blocking the addition of subunits to the peptidoglycan backbone. The resistance to VCM was first described among enterococci in the late 1980s in Europe. Subsequently, vancomycin-resistant enteococci (VRE) have been observed in many countries. The genes encoding resistance are carried on plasmids that can tranfer themselves from cell to cell and on tranponsons that can jump from plamids to the chromosome. Up to now, at least six resistance operon types are characterized, namely VanA, VanB, VanC, VanD, VanE and VanG. The VanA and VanB operons are detected on plasmids or in the chromosome, whereas the rest are found in the chromosome. In addition, Streptomyces, which is non-pathogenic, non-glycopeptide-producing actinomycete, also shows high-level resistance to VCM. In Streptomyces, novel genes (vanK and vanJ) are characterized with no counterparts found in the resistance clusters of pathogenic bacteria. The expression of vancomycin resistance pathway is induced by the VanS-VanR two component system, and D-Ala-D-Lac or D-Ala-D-Ser dipsipeptides are formed in place of D-Ala-D-Ala dipeptide. Thus, VCM cannot bind to pentadepsipeptide[D-Lac] or pentadepsipeptide[D-Ser]. The D-Ala-D-Lac variation shows high levels of resistance to VCM, especially in VanA type, wheras the D-Ala-D-Ser variation shows low levels of resistance. The modified pepidoglycan can interact with cross-linking enzymes (PBPs), thus cell wall is successfully formed.

## Genes
- SporoP37_07600: D-alanine--D-alanine ligase A [K01921; EC 6.3.2.4]
- SporoP37_07555: alanine racemase [K01775; EC 5.1.1.1]
- SporoP37_07595: UDP-N-acetylmuramoylalanyl-D-glutamate--2,6-diaminopimelate ligase [K01929; EC 6.3.2.10]
- SporoP37_14175: phospho-N-acetylmuramoyl-pentapeptide-transferase [K01000; EC 2.7.8.13]
- SporoP37_01310: undecaprenyldiphospho-muramoylpentapeptide beta-N-acetylglucosaminyltransferase [K02563; EC 2.4.1.227]
- SporoP37_07640: D-alanyl-D-alanine carboxypeptidase [K07260; EC 3.4.17.14]
